Sphingolipid metabolism in Saccharomyces cerevisiae S288C
Subsystem of Model Exported from COBRA Toolbox (hongzhonglu/yeast_GEM_multi_omics_analysis), a genome-scale metabolic model of Saccharomyces cerevisiae S288C. It holds 86 reactions and 14 genes.

1. 3-dehydrosphinganine reductase
   3-ketosphinganine + H+ + NADPH -> NADP(+) + sphinganine  (cytoplasm)
   Genes: TSC10
   Note: model.S(602,36) curated (PR #222)

2. ceramide-1 synthase (24C)
   sphinganine + tetracosanoyl-CoA -> ceramide-1 (C24) + coenzyme A + H+  (cytoplasm)
   Genes: LAC1 and LAG1 and LIP1

3. ceramide-1 hydroxylase (24C)
   ceramide-1 (C24) + H+ + NADPH + oxygen -> ceramide-2 (C24) + H2O + NADP(+)  (cytoplasm)
   Genes: SUR2

4. ceramide-3 synthase (24C)
   ceramide-2 (C24) + H+ + NADPH + oxygen -> ceramide-3 (C24) + H2O + NADP(+)  (cytoplasm)
   Genes: SCS7

5. ceramide-4 synthase (24C)
   ceramide-3 (C24) + H+ + NADPH + oxygen -> ceramide-4 (C24) + H2O + NADP(+)  (cytoplasm)
   Genes: SCS7

6. dihydroceramidase
   ceramide-2 (C24) + H2O -> lignoceric acid + phytosphingosine  (cytoplasm)
   Genes: YDC1
   Note: model.S(611,299) curated (PR #222)

7. dihydroceramidase
   lignoceric acid + sphinganine <-> ceramide-1 (C24) + H2O  (cytoplasm)
   Genes: YDC1
   Note: model.S(611,297) curated (PR #222)

8. ceramide-1 hydroxylase (24C)
   ceramide-1 (C24) + H+ + NADPH + oxygen -> ceramide-2' (C24) + H2O + NADP(+)  (cytoplasm)
   Genes: SCS7

9. ceramide-2 synthase (24C)
   phytosphingosine + tetracosanoyl-CoA -> ceramide-2 (C24) + coenzyme A + H+  (cytoplasm)
   Genes: LAC1 and LAG1 and LIP1

10. ceramide-2 synthase (26C)
   hexacosanoyl-CoA + phytosphingosine -> ceramide-2 (C26) + coenzyme A + H+  (cytoplasm)
   Genes: LAC1 and LAG1 and LIP1
   Note: MetaNetX ID curated (PR #220) | alternative MetaNetX ID MNXR110323 (PR #220)

11. ceramide-3 synthase (26C)
   ceramide-2 (C26) + H+ + NADPH + oxygen -> ceramide-3 (C26) + H2O + NADP(+)  (cytoplasm)
   Genes: SCS7

12. ceramide-4 synthase (26C)
   ceramide-3 (C26) + H+ + NADPH + oxygen -> ceramide-4 (C26) + H2O + NADP(+)  (cytoplasm)
   Genes: SCS7

13. dihydroceramidase
   ceramide-2 (C26) + H2O -> cerotic acid + phytosphingosine  (cytoplasm)
   Genes: YDC1
   Note: model.S(611,300) curated (PR #222)

14. dihydroceramidase
   cerotic acid + sphinganine <-> ceramide-1 (C26) + H2O  (cytoplasm)
   Genes: YDC1
   Note: model.S(611,298) curated (PR #222)

15. ceramide-1 hydroxylase (26C)
   ceramide-1 (C26) + H+ + NADPH + oxygen -> ceramide-2 (C26) + H2O + NADP(+)  (cytoplasm)
   Genes: SUR2

16. ceramide-1 hydroxylase (26C)
   ceramide-1 (C26) + H+ + NADPH + oxygen -> ceramide-2' (C26) + H2O + NADP(+)  (cytoplasm)
   Genes: SCS7

17. sphingolipid long chain base kinase (phytosphingosine)
   ATP + phytosphingosine -> ADP + H+ + phytosphingosine 1-phosphate  (cytoplasm)
   Genes: LCB5 or LCB4

18. Phytosphingosine phosphate lyase
   phytosphingosine 1-phosphate -> 2-hydroxyhexadecanal + O-phosphoethanolamine  (cytoplasm)
   Genes: DPL1

19. sphingoid base-phosphate phosphatase (phytosphingosine 1-phosphate)
   H2O + phytosphingosine 1-phosphate -> phosphate + phytosphingosine  (cytoplasm)
   Genes: LCB3 or YSR3

20. ceramide-1 synthase (26C)
   hexacosanoyl-CoA + sphinganine -> ceramide-1 (C26) + coenzyme A + H+  (cytoplasm)
   Genes: LAC1 and LAG1 and LIP1
   Note: MetaNetX ID curated (PR #220) | alternative MetaNetX ID MNXR110315 (PR #220)

21. phytosphingosine synthesis
   H+ + NADPH + oxygen + sphinganine -> H2O + NADP(+) + phytosphingosine  (cytoplasm)
   Genes: SUR2
   Note: MetaNetX ID curated (PR #220) | alternative MetaNetX ID MNXR110321 (PR #220)

22. sphingolipid long chain base kinase (sphinganine)
   ATP + sphinganine -> ADP + H+ + sphinganine 1-phosphate  (cytoplasm)
   Genes: LCB5 or LCB4

23. sphinganine phosphate lyase
   sphinganine 1-phosphate -> hexadecanal + O-phosphoethanolamine  (cytoplasm)
   Genes: DPL1

24. sphingoid base-phosphate phosphatase (sphinganine 1-phosphatase)
   H2O + sphinganine 1-phosphate -> phosphate + sphinganine  (cytoplasm)
   Genes: LCB3 or YSR3

25. IPS phospholipase C
   H2O + mannosylinositol phosphorylceramide A (C24) -> ceramide-1 (C24) + mannose-1D-myo-inositol 1-phosphate  (cytoplasm)
   Genes: ISC1

26. IPS phospholipase C
   H2O + mannosylinositol phosphorylceramide A (C26) -> ceramide-1 (C26) + mannose-1D-myo-inositol 1-phosphate  (cytoplasm)
   Genes: ISC1

27. IPS phospholipase C
   H2O + mannosylinositol phosphorylceramide B' (C24) -> ceramide-2' (C24) + mannose-1D-myo-inositol 1-phosphate  (cytoplasm)
   Genes: ISC1

28. IPS phospholipase C
   H2O + mannosylinositol phosphorylceramide B' (C26) -> ceramide-2' (C26) + mannose-1D-myo-inositol 1-phosphate  (cytoplasm)
   Genes: ISC1

29. IPS phospholipase C
   H2O + mannosylinositol phosphorylceramide B (C24) -> ceramide-2 (C24) + mannose-1D-myo-inositol 1-phosphate  (cytoplasm)
   Genes: ISC1

30. IPS phospholipase C
   H2O + mannosylinositol phosphorylceramide B (C26) -> ceramide-2 (C26) + mannose-1D-myo-inositol 1-phosphate  (cytoplasm)
   Genes: ISC1

31. IPS phospholipase C
   H2O + mannosylinositol phosphorylceramide C (C24) -> ceramide-3 (C24) + mannose-1D-myo-inositol 1-phosphate  (cytoplasm)
   Genes: ISC1

32. IPS phospholipase C
   H2O + mannosylinositol phosphorylceramide C (C26) -> ceramide-3 (C26) + mannose-1D-myo-inositol 1-phosphate  (cytoplasm)
   Genes: ISC1

33. IPS phospholipase C
   H2O + mannosylinositol phosphorylceramide D (C24) -> ceramide-4 (C24) + mannose-1D-myo-inositol 1-phosphate  (cytoplasm)
   Genes: ISC1

34. IPS phospholipase C
   H2O + mannosylinositol phosphorylceramide D (C26) -> ceramide-4 (C26) + mannose-1D-myo-inositol 1-phosphate  (cytoplasm)
   Genes: ISC1

35. IPS phospholipase C
   H2O + inositol phosphomannosylinositol phosphoceramide A (C24) -> ceramide-1 (C24) + mannose-(1D-myo-inositol 1-phosphate)2  (cytoplasm)
   Genes: ISC1

36. IPS phospholipase C
   H2O + inositol phosphomannosylinositol phosphoceramide A (C26) -> ceramide-1 (C26) + mannose-(1D-myo-inositol 1-phosphate)2  (cytoplasm)
   Genes: ISC1

37. IPS phospholipase C
   H2O + inositol phosphomannosylinositol phosphoceramide B' (C24) -> ceramide-2' (C24) + mannose-(1D-myo-inositol 1-phosphate)2  (cytoplasm)
   Genes: ISC1

38. IPS phospholipase C
   H2O + inositol phosphomannosylinositol phosphoceramide B' (C26) -> ceramide-2' (C26) + mannose-(1D-myo-inositol 1-phosphate)2  (cytoplasm)
   Genes: ISC1

39. IPS phospholipase C
   H2O + inositol phosphomannosylinositol phosphoceramide B (C24) -> ceramide-2 (C24) + mannose-(1D-myo-inositol 1-phosphate)2  (cytoplasm)
   Genes: ISC1

40. IPS phospholipase C
   H2O + inositol phosphomannosylinositol phosphoceramide B (C26) -> ceramide-2 (C26) + mannose-(1D-myo-inositol 1-phosphate)2  (cytoplasm)
   Genes: ISC1

41. IPS phospholipase C
   H2O + inositol phosphomannosylinositol phosphoceramide C (C24) -> ceramide-3 (C24) + mannose-(1D-myo-inositol 1-phosphate)2  (cytoplasm)
   Genes: ISC1

42. IPS phospholipase C
   H2O + inositol phosphomannosylinositol phosphoceramide C (C26) -> ceramide-3 (C26) + mannose-(1D-myo-inositol 1-phosphate)2  (cytoplasm)
   Genes: ISC1

43. IPS phospholipase C
   H2O + inositol phosphomannosylinositol phosphoceramide D (C24) -> ceramide-4 (C24) + mannose-(1D-myo-inositol 1-phosphate)2  (cytoplasm)
   Genes: ISC1

44. IPS phospholipase C
   H2O + inositol phosphomannosylinositol phosphoceramide D (C26) -> ceramide-4 (C26) + mannose-(1D-myo-inositol 1-phosphate)2  (cytoplasm)
   Genes: ISC1

45. IPS phospholipase C
   H2O + inositol-P-ceramide A (C24) -> 1D-myo-inositol 3-phosphate + ceramide-1 (C24) + 2 H+  (cytoplasm)
   Genes: ISC1
   Note: model.S(606,481) curated (PR #222)

46. IPS phospholipase C
   H2O + inositol-P-ceramide A (C26) -> 1D-myo-inositol 3-phosphate + ceramide-1 (C26) + 2 H+  (cytoplasm)
   Genes: ISC1
   Note: model.S(606,482) curated (PR #222)

47. IPS phospholipase C
   H2O + inositol-P-ceramide B' (C24) -> 1D-myo-inositol 3-phosphate + ceramide-2' (C24) + 2 H+  (cytoplasm)
   Genes: ISC1
   Note: model.S(606,483) curated (PR #222)

48. IPS phospholipase C
   H2O + inositol-P-ceramide B' (C26) -> 1D-myo-inositol 3-phosphate + ceramide-2' (C26) + 2 H+  (cytoplasm)
   Genes: ISC1
   Note: model.S(606,484) curated (PR #222)

49. IPS phospholipase C
   H2O + inositol-P-ceramide B (C24) -> 1D-myo-inositol 3-phosphate + ceramide-2 (C24) + 2 H+  (cytoplasm)
   Genes: ISC1
   Note: model.S(606,485) curated (PR #222)

50. IPS phospholipase C
   H2O + inositol-P-ceramide B (C26) -> 1D-myo-inositol 3-phosphate + ceramide-2 (C26) + 2 H+  (cytoplasm)
   Genes: ISC1
   Note: model.S(606,486) curated (PR #222)

51. IPS phospholipase C
   H2O + inositol-P-ceramide C (C24) -> 1D-myo-inositol 3-phosphate + ceramide-3 (C24) + 2 H+  (cytoplasm)
   Genes: ISC1
   Note: model.S(606,487) curated (PR #222)

52. IPS phospholipase C
   H2O + inositol-P-ceramide C (C26) -> 1D-myo-inositol 3-phosphate + ceramide-3 (C26) + 2 H+  (cytoplasm)
   Genes: ISC1
   Note: model.S(606,488) curated (PR #222)

53. IPS phospholipase C
   H2O + inositol-P-ceramide D (C24) -> 1D-myo-inositol 3-phosphate + ceramide-4 (C24) + 2 H+  (cytoplasm)
   Genes: ISC1
   Note: model.S(606,489) curated (PR #222)

54. IPS phospholipase C
   H2O + inositol-P-ceramide D (C26) -> 1D-myo-inositol 3-phosphate + ceramide-4 (C26) + 2 H+  (cytoplasm)
   Genes: ISC1
   Note: model.S(606,490) curated (PR #222)

55. IPS phospholipase C
   H2O + mannosylinositol phosphorylceramide A (C24) -> ceramide-1 (C24) + mannose-1D-myo-inositol 1-phosphate  (cytoplasm)
   Genes: ISC1

56. IPS phospholipase C
   H2O + mannosylinositol phosphorylceramide A (C26) -> ceramide-1 (C26) + mannose-1D-myo-inositol 1-phosphate  (cytoplasm)
   Genes: ISC1

57. IPS phospholipase C
   H2O + mannosylinositol phosphorylceramide B' (C24) -> ceramide-2' (C24) + mannose-1D-myo-inositol 1-phosphate  (cytoplasm)
   Genes: ISC1

58. IPS phospholipase C
   H2O + mannosylinositol phosphorylceramide B' (C26) -> ceramide-2' (C26) + mannose-1D-myo-inositol 1-phosphate  (cytoplasm)
   Genes: ISC1

59. IPS phospholipase C
   H2O + mannosylinositol phosphorylceramide B (C24) -> ceramide-2 (C24) + mannose-1D-myo-inositol 1-phosphate  (cytoplasm)
   Genes: ISC1

60. IPS phospholipase C
   H2O + mannosylinositol phosphorylceramide B (C26) -> ceramide-2 (C26) + mannose-1D-myo-inositol 1-phosphate  (cytoplasm)
   Genes: ISC1

61. IPS phospholipase C
   H2O + mannosylinositol phosphorylceramide C (C24) -> ceramide-3 (C24) + mannose-1D-myo-inositol 1-phosphate  (cytoplasm)
   Genes: ISC1

62. IPS phospholipase C
   H2O + mannosylinositol phosphorylceramide C (C26) -> ceramide-3 (C26) + mannose-1D-myo-inositol 1-phosphate  (cytoplasm)
   Genes: ISC1

63. IPS phospholipase C
   H2O + mannosylinositol phosphorylceramide D (C24) -> ceramide-4 (C24) + mannose-1D-myo-inositol 1-phosphate  (cytoplasm)
   Genes: ISC1

64. IPS phospholipase C
   H2O + mannosylinositol phosphorylceramide D (C26) -> ceramide-4 (C26) + mannose-1D-myo-inositol 1-phosphate  (cytoplasm)
   Genes: ISC1

65. IPS phospholipase C
   H2O + inositol phosphomannosylinositol phosphoceramide A (C24) -> ceramide-1 (C24) + mannose-(1D-myo-inositol 1-phosphate)2  (cytoplasm)
   Genes: ISC1

66. IPS phospholipase C
   H2O + inositol phosphomannosylinositol phosphoceramide A (C26) -> ceramide-1 (C26) + mannose-(1D-myo-inositol 1-phosphate)2  (cytoplasm)
   Genes: ISC1

67. IPS phospholipase C
   H2O + inositol phosphomannosylinositol phosphoceramide B' (C24) -> ceramide-2' (C24) + mannose-(1D-myo-inositol 1-phosphate)2  (cytoplasm)
   Genes: ISC1

68. IPS phospholipase C
   H2O + inositol phosphomannosylinositol phosphoceramide B' (C26) -> ceramide-2' (C26) + mannose-(1D-myo-inositol 1-phosphate)2  (cytoplasm)
   Genes: ISC1

69. IPS phospholipase C
   H2O + inositol phosphomannosylinositol phosphoceramide B (C24) -> ceramide-2 (C24) + mannose-(1D-myo-inositol 1-phosphate)2  (cytoplasm)
   Genes: ISC1

70. IPS phospholipase C
   H2O + inositol phosphomannosylinositol phosphoceramide B (C26) -> ceramide-2 (C26) + mannose-(1D-myo-inositol 1-phosphate)2  (cytoplasm)
   Genes: ISC1

71. IPS phospholipase C
   H2O + inositol phosphomannosylinositol phosphoceramide C (C24) -> ceramide-3 (C24) + mannose-(1D-myo-inositol 1-phosphate)2  (cytoplasm)
   Genes: ISC1

72. IPS phospholipase C
   H2O + inositol phosphomannosylinositol phosphoceramide C (C26) -> ceramide-3 (C26) + mannose-(1D-myo-inositol 1-phosphate)2  (cytoplasm)
   Genes: ISC1

73. IPS phospholipase C
   H2O + inositol phosphomannosylinositol phosphoceramide D (C24) -> ceramide-4 (C24) + mannose-(1D-myo-inositol 1-phosphate)2  (cytoplasm)
   Genes: ISC1

74. IPS phospholipase C
   H2O + inositol phosphomannosylinositol phosphoceramide D (C26) -> ceramide-4 (C26) + mannose-(1D-myo-inositol 1-phosphate)2  (cytoplasm)
   Genes: ISC1

75. IPS phospholipase C
   H2O + inositol-P-ceramide A (C24) -> 1D-myo-inositol 1-phosphate + ceramide-1 (C24) + 2 H+  (cytoplasm)
   Genes: ISC1
   Note: model.S(602,511) curated (PR #222)

76. IPS phospholipase C
   H2O + inositol-P-ceramide A (C26) -> 1D-myo-inositol 1-phosphate + ceramide-1 (C26) + 2 H+  (cytoplasm)
   Genes: ISC1
   Note: model.S(602,512) curated (PR #222)

77. IPS phospholipase C
   H2O + inositol-P-ceramide B' (C24) -> 1D-myo-inositol 1-phosphate + ceramide-2' (C24) + 2 H+  (cytoplasm)
   Genes: ISC1
   Note: model.S(602,513) curated (PR #222)

78. IPS phospholipase C
   H2O + inositol-P-ceramide B' (C26) -> 1D-myo-inositol 1-phosphate + ceramide-2' (C26) + 2 H+  (cytoplasm)
   Genes: ISC1
   Note: model.S(602,514) curated (PR #222)

79. IPS phospholipase C
   H2O + inositol-P-ceramide B (C24) -> 1D-myo-inositol 1-phosphate + ceramide-2 (C24) + 2 H+  (cytoplasm)
   Genes: ISC1
   Note: model.S(602,515) curated (PR #222)

80. IPS phospholipase C
   H2O + inositol-P-ceramide B (C26) -> 1D-myo-inositol 1-phosphate + ceramide-2 (C26) + 2 H+  (cytoplasm)
   Genes: ISC1
   Note: model.S(602,516) curated (PR #222)

81. IPS phospholipase C
   H2O + inositol-P-ceramide C (C24) -> 1D-myo-inositol 1-phosphate + ceramide-3 (C24) + 2 H+  (cytoplasm)
   Genes: ISC1
   Note: model.S(602,517) curated (PR #222)

82. IPS phospholipase C
   H2O + inositol-P-ceramide C (C26) -> 1D-myo-inositol 1-phosphate + ceramide-3 (C26) + 2 H+  (cytoplasm)
   Genes: ISC1
   Note: model.S(602,518) curated (PR #222)

83. IPS phospholipase C
   H2O + inositol-P-ceramide D (C24) -> 1D-myo-inositol 1-phosphate + ceramide-4 (C24) + 2 H+  (cytoplasm)
   Genes: ISC1
   Note: model.S(602,519) curated (PR #222)

84. IPS phospholipase C
   H2O + inositol-P-ceramide D (C26) -> 1D-myo-inositol 1-phosphate + ceramide-4 (C26) + 2 H+  (cytoplasm)
   Genes: ISC1
   Note: model.S(602,520) curated (PR #222)

85. 2-Propyn-1-al:NAD+ oxidoreductase
   H2O + NAD + 2-Propynal <-> 2 H+ + NADH + Propynoate  (cytoplasm)
   Genes: HFD1
   Note: added after new annotation (PR #142)

86. 3alpha,7alpha-Dihydroxy-5beta-cholestan-26-al:NAD+ oxidoreductase
   H2O + NAD + 3alpha,7alpha-Dihydroxy-5beta-cholestan-26-al <-> 2 H+ + NADH + 3alpha,7alpha-Dihydroxy-5beta-cholestanate  (cytoplasm)
   Genes: HFD1
   Note: added after new annotation (PR #142)